GCF_016027455.1 (allons42/eBiota): Phosphate and sulfur
Organism: an organism or community that the file does not name
7 reactions and 1 gene.
The model file names no subsystems; reactions are grouped by the subsystem or pathway that their identifiers have in BiGG, VMH, KEGG or MetaCyc, so a group may be only a fragment of its pathway.

- O2 + Ethanesulfonate + Flavin mononucleotide reduced -> Acetaldehyde + FMN + H+ + H2O + Sulfite in the cytosol. FMN dependent monooxygenase  ethanesulfonate, encoded by WP_009912551.1.
- Methanesulfonate + O2 + Flavin mononucleotide reduced -> Formaldehyde + FMN + H+ + H2O + Sulfite in the cytosol. FmnRD dependent monooxygenase  methanesulfonate, encoded by WP_009912551.1.
- O2 + Butanesulfonate + Flavin mononucleotide reduced -> Butanal + FMN + H+ + H2O + Sulfite in the cytosol. FMN dependent monooxygenase  butanesulfonate, encoded by WP_009912551.1.
- O2 + Flavin mononucleotide reduced + Hexanesulfonate -> FMN + H+ + H2O + Sulfite + Hexanal in the cytosol. FMN dependent monooxygenase  hexanesulfonate, encoded by WP_009912551.1.
- O2 + Taurine + Flavin mononucleotide reduced -> FMN + H+ + H2O + Sulfite + Aminoacetaldehyde in the cytosol. FMN dependent monooxygenase  taurine, encoded by WP_009912551.1.
- O2 + Flavin mononucleotide reduced + Sulfoacetate -> FMN + Glyoxylate + H+ + H2O + Sulfite in the cytosol. FMN dependent monooxygenase  sulfoacetate, encoded by WP_009912551.1.
- O2 + Flavin mononucleotide reduced + Isethionate -> FMN + Glycolaldehyde + H+ + H2O + Sulfite in the cytosol. FMN dependent monooxygenase  isethionate, encoded by WP_009912551.1.